AGORA2 Lactobacillus crispatus ST1: Pyrimidine synthesis
Organism: Lactobacillus crispatus ST1
11 reactions and 19 genes.
Reactions are grouped by the subsystem they have in other AGORA2 strains.

1. Carbamoyl-Phosphate Synthase (Glutamine-Hydrolysing) (CBPS), EC 6.3.5.5
   2 ATP + L-glutamine + H2O + Bicarbonate → 2 ADP + Carbamoyl phosphate + L-glutamate + 2 H+ + phosphate  (cytoplasm)
   Genes: 748671.3.1105_4.peg or 748671.3.1106_1.peg or 748671.3.1342_1.peg or 748671.3.1343_4.peg
   Rhea 18636; KEGG R00575; MetaNetX MNXR96485

2. aspartate carbamoyltransferase (ASPCT), EC 2.1.3.2
   L-aspartate + Carbamoyl phosphate → N-Carbamoyl-L-aspartate + H+ + phosphate  (cytoplasm)
   Genes: 748671.3.1345_5.peg
   Rhea 20016; KEGG R01397; MetaNetX MNXR96080

3. Dihydroorotase (DHORTS), EC 3.5.2.3
   (S)-dihydroorotate + H2O ⇌ N-Carbamoyl-L-aspartate + H+  (cytoplasm)
   Genes: 748671.3.1344_6.peg
   Rhea 24299; KEGG R01993; MetaNetX MNXR97428

4. CTP Synthase (Glutamine) (CTPS2), EC 6.3.4.2
   ATP + L-glutamine + H2O + UTP → ADP + CTP + L-glutamate + 2 H+ + phosphate  (cytoplasm)
   Genes: 748671.3.223_19.peg
   Rhea 26429; KEGG R00573; MetaNetX MNXR96945

5. Fumarate dependent DHORD (DHORDfum), EC 1.3.98.1
   (S)-dihydroorotate + Fumarate → Orotate + Succinate  (cytoplasm)
   Genes: 748671.3.1347_9.peg

6. Orotidine-5-phosphate pyrophosphate phosphoribosyltransferase (OROTPT), EC 2.4.2.10
   Orotate + 5-Phospho-alpha-D-ribose 1-diphosphate → Orotidine 5-phosphate + Diphosphate  (cytoplasm)
   Genes: 748671.3.1349_13.peg
   MetaNetX MNXR69599

7. Orotidine-5-Phosphate Decarboxylase (OMPDC), EC 4.1.1.23
   H+ + Orotidine 5-phosphate → CO2 + UMP  (cytoplasm)
   Genes: 748671.3.1348_14.peg
   Rhea 11599; KEGG R00965; MetaNetX MNXR102190

8. Uridine Kinase (ATP:Uridine) (URIK1), EC 2.7.1.213, 2.7.1.48
   ATP + Uridine → ADP + H+ + UMP  (cytoplasm)
   Genes: LCRIS_RS03075 or udk [WP_013085991.1]
   KEGG R00964; MetaNetX MNXR105162

9. uridine kinase (GTP:Uridine) (URIK2), EC 2.7.1.48
   GTP + Uridine → GDP + H+ + UMP  (cytoplasm)
   Genes: LCRIS_RS03075 or udk [WP_013085991.1]
   KEGG R00968; MetaNetX MNXR105163

10. uridine kinase (ITP:Uridine) (URIK3), EC 2.7.1.48
   ITP(3-) + Uridine → H+ + IDP(3-) + UMP  (cytoplasm)
   Genes: udk [WP_013085991.1] or LCRIS_RS03075
   KEGG R00970; MetaNetX MNXR105164

11. yUMP synthetase (YUMPS), EC 4.2.1.70
   alpha-D-Ribose 5-phosphate + uracil ⇌ H2O + Pseudouridine 5-phosphate  (cytoplasm)
   Genes: (LCRIS_RS06330 and LCRIS_RS01665) or (unknown gene and (LCRIS_RS04140 or LCRIS_RS04070) and (LCRIS_RS05165 or E6A57_RS05145 [WP_005720172.1]) and unknown genes and LCRIS_RS05685)
   MetaNetX MNXR70083